GCA_030284685.1 (dienerlab/2026_strain_course): benzoyl-CoA biosynthesis
Organism: an organism or community that the file does not name
19 reactions.

reaction | equation | compartment | EC | gene rule | PMID
rxn00598_c0: Succinyl-CoA:acetyl-CoA C-acyltransferase | CoA + 3-Oxoadipyl-CoA → Acetyl-CoA + Succinyl-CoA | cytosol | 2.3.1.16, 2.3.1.9 | - | -
rxn00676_c0: acetyl-CoA:propanoyl-CoA 2-C-acetyltransferase | Acetyl-CoA + Propionyl-CoA ⇌ CoA + 2-Methylacetoacetyl-CoA | cytosol | 2.3.1.16, 2.3.1.9 | - | -
rxn00874_c0: butanoyl-CoA:acetyl-CoA C-butanoyltransferase | Acetyl-CoA + Butyryl-CoA ⇌ CoA + 3-Oxohexanoyl-CoA | cytosol | 2.3.1.16, 2.3.1.9 | - | -
rxn02680_c0: Octanoyl-CoA:acetyl-CoA C-acyltransferase | Acetyl-CoA + Octanoyl-CoA ⇌ CoA + 3-Oxodecanoyl-CoA | cytosol | 2.3.1.16, 2.3.1.9 | - | -
rxn02804_c0: myristoyl-CoA:acetylCoA C-myristoyltransferase | Acetyl-CoA + Myristoyl-CoA ⇌ CoA + 3-Oxopalmitoyl-CoA | cytosol | 2.3.1.16, 2.3.1.9 | - | -
rxn03243_c0: Decanoyl-CoA:acetyl-CoA C-acyltransferase | Acetyl-CoA + Decanoyl-CoA ⇌ CoA + 3-Oxododecanoyl-CoA | cytosol | 2.3.1.16, 2.3.1.9 | - | -
rxn03248_c0: Hexanoyl-CoA:acetyl-CoA C-acyltransferase | Acetyl-CoA + Hexanoyl-CoA ⇌ CoA + 3-Oxooctanoyl-CoA | cytosol | 2.3.1.16, 2.3.1.9 | - | -
rxn03796_c0: rxn03796 | CoA + Benzoyl acetyl-CoA ⇌ H+ + Acetyl-CoA + Benzoyl-CoA | cytosol | 2.3.1.16, 2.3.1.9 | - | -
rxn05831_c0: Acyl-CoA:acetyl-CoA C-acyltransferase | Acetyl-CoA + Acyl-CoA ⇌ CoA + 3-Oxoacyl-CoA | cytosol | 2.3.1.16, 2.3.1.9 | - | -
rxn06510_c0: Lauroyl-CoA:acetyl-CoA C-acyltransferase | Acetyl-CoA + Lauroyl-CoA ⇌ CoA + 3-Oxotetradecanoyl-CoA | cytosol | 2.3.1.16, 2.3.1.9 | - | -
rxn07681_c0: rxn07681 | Acetyl-CoA + OPC6-CoA ⇌ CoA + 3-Oxo-OPC8-CoA | cytosol | 2.3.1.16, 2.3.1.9 | - | -
rxn07685_c0: rxn07685 | Acetyl-CoA + OPC4-CoA ⇌ CoA + 3-Oxo-OPC6-CoA | cytosol | 2.3.1.16, 2.3.1.9 | - | -
rxn07689_c0: rxn07689 | Acetyl-CoA + (+)-7-Isojasmonic acid CoA ⇌ CoA + 3-Oxo-OPC4-CoA | cytosol | 2.3.1.16, 2.3.1.9 | - | -
rxn07727_c0: rxn07727 | Acetyl-CoA + (4Z,7Z,10Z,13Z,16Z,19Z)-Docosahexaenoyl-CoA ⇌ CoA + (6Z,9Z,12Z,15Z,18Z,21Z)-3-Oxotetracosahexa-6,9,12,15,18,21-enoyl-CoA | cytosol | 2.3.1.16, 2.3.1.9 | - | -
rxn07743_c0: rxn07743 | Acetyl-CoA + (4Z,7Z,10Z,13Z,16Z)-Docosapentaenoyl-CoA ⇌ CoA + (6Z,9Z,12Z,15Z,18Z)-3-Oxotetracosapenta-6,9,12,15,18-enoyl-CoA | cytosol | 2.3.1.16, 2.3.1.9 | - | -
rxn07880_c0: 7-methyl-3-oxo-6-octenoyl-CoA:acetyl-CoA C-acyltransferase | CoA + 7-Methyl-3-oxo-6-octenoyl-CoA ⇌ Acetyl-CoA + 5-Methylhex-4-enoyl-CoA | cytosol | 2.3.1.16, 2.3.1.9 | - | -
rxn07884_c0: 3-methylcrotonyl-CoA:acetyl-CoA C-acyltransferase | CoA + 5-Methyl-3-oxo-4-hexenoyl-CoA ⇌ H+ + Acetyl-CoA + Dimethylacryloyl-CoA | cytosol | 2.3.1.16, 2.3.1.9 | - | -
rxn03288_c0: acetyl-CoA C-acyltransferase, putative / 3-ketoacyl-CoA thiolase, putative | CoA + 3alpha,7alpha-Dihydroxy-5beta-24-oxocholestanoyl-CoA → Propionyl-CoA + Chenodeoxyglycocholoyl-CoA | cytosol | 2.3.1.16, 2.3.1.9 | - | -
rxn08767_c0: 3-ketoacyl-CoA thiolase | CoA + 3-Oxostearoyl-CoA → H+ + Acetyl-CoA + Palmitoyl-CoA | cytosol | 2.3.1.16, 2.3.1.9 | - | -